One subsystem of AGORA2 Shigella dysenteriae 1617, a genome-scale metabolic model of Shigella dysenteriae 1617, version 2.01: 1049 reactions (part 5 of 6).

reaction | equation | compartment | EC | gene rule | PMID
beta-glucuronidase reaction product export Morphine, periplasmatic | Morphine [cytosol] => Morphine [periplasm] | several | - | - | -
Morphine diffusion extracellular to periplasm | Morphine [extracellular space] <=> Morphine [periplasm] | several | - | - | -
methanesulfonate diffusion extracellular to periplasm | methanesulfonate [extracellular space] <=> methanesulfonate [periplasm] | several | - | - | -
methanesulfonate transport via ABC system (periplasm), periplasmatic | ATP [cytosol] + Water [cytosol] + methanesulfonate [periplasm] => ADP [cytosol] + proton [cytosol] + methanesulfonate [cytosol] + hydrogenphosphate [cytosol] | several | - | - | -
Metronidazole Beta-D-Glucuronide diffusion extracellular to periplasm | Metronidazole Beta-D-Glucuronide [extracellular space] <=> Metronidazole Beta-D-Glucuronide [periplasm] | several | - | - | -
Glucuronate transport in via proton symport Metronidazole Beta-D-Glucuronide, periplasmatic | proton [periplasm] + Metronidazole Beta-D-Glucuronide [periplasm] => proton [cytosol] + Metronidazole Beta-D-Glucuronide [cytosol] | several | - | - | -
beta-glucuronidase reaction product export Metronidazole, periplasmatic | Metronidazole [cytosol] => Metronidazole [periplasm] | several | - | - | -
Metronidazole diffusion extracellular to periplasm | Metronidazole [extracellular space] <=> Metronidazole [periplasm] | several | - | - | -
Sodium diffusion extracellular to periplasm | Sodium [extracellular space] <=> Sodium [periplasm] | several | - | - | -
Nicotinic acid transport by proton symport reversible, periplasmatic | proton [cytosol] + Nicotinate [cytosol] <=> proton [periplasm] + Nicotinate [periplasm] | several | - | - | -
Nicotinate diffusion extracellular to periplasm | Nicotinate [extracellular space] <=> Nicotinate [periplasm] | several | - | - | -
Sodium Proton Antiporter (H:Na Is 1:1), periplasmatic | proton [periplasm] + Sodium [cytosol] <=> proton [cytosol] + Sodium [periplasm] | several | - | - | -
Nicotinamide transport by proton symport reversible, periplasmatic | proton [cytosol] + Nicotinamide [cytosol] <=> proton [periplasm] + Nicotinamide [periplasm] | several | - | - | -
Nicotinamide diffusion extracellular to periplasm | Nicotinamide [extracellular space] <=> Nicotinamide [periplasm] | several | - | - | -
Nitrosochloramphenicol diffusion extracellular to periplasm | Nitrosochloramphenicol [extracellular space] <=> Nitrosochloramphenicol [periplasm] | several | - | - | -
Transport of Ammonium ion, periplasmatic | Ammonium [periplasm] <=> Ammonium [cytosol] | several | - | - | -
Ammonium diffusion extracellular to periplasm | Ammonium [extracellular space] <=> Ammonium [periplasm] | several | - | - | -
NMN diffusion extracellular to periplasm | NMN [extracellular space] <=> NMN [periplasm] | several | - | - | -
NMN permease, periplasmatic | NMN [periplasm] => NMN [cytosol] | several | - | - | -
Nitrite diffusion extracellular to periplasm | Nitrite [extracellular space] <=> Nitrite [periplasm] | several | - | - | -
nitrite transport in via proton symport, reversible, periplasmatic | proton [periplasm] + Nitrite [periplasm] <=> proton [cytosol] + Nitrite [cytosol] | several | - | - | -
nitrate transport in via nitrite antiport, periplasmatic | Nitrite [cytosol] + Nitrate [periplasm] => Nitrite [periplasm] + Nitrate [cytosol] | several | - | - | -
Nitrate diffusion extracellular to periplasm | Nitrate [extracellular space] <=> Nitrate [periplasm] | several | - | - | -
Nisoldipine (M5) Glucuronide diffusion extracellular to periplasm | Nisoldipine (M5) Glucuronide [extracellular space] <=> Nisoldipine (M5) Glucuronide [periplasm] | several | - | - | -
Glucuronate transport in via proton symport Nisoldipine (M5) Glucuronide, periplasmatic | proton [periplasm] + Nisoldipine (M5) Glucuronide [periplasm] => proton [cytosol] + Nisoldipine (M5) Glucuronide [cytosol] | several | - | - | -
beta-glucuronidase reaction product export Nisoldipine (M5), periplasmatic | Nisoldipine (M5) [cytosol] => Nisoldipine (M5) [periplasm] | several | - | - | -
Nisoldipine (M5) diffusion extracellular to periplasm | Nisoldipine (M5) [extracellular space] <=> Nisoldipine (M5) [periplasm] | several | - | - | -
Norverapamil Glucuronide diffusion extracellular to periplasm | Norverapamil Glucuronide [extracellular space] <=> Norverapamil Glucuronide [periplasm] | several | - | - | -
Glucuronate transport in via proton symport Norverapamil Glucuronide, periplasmatic | proton [periplasm] + Norverapamil Glucuronide [periplasm] => proton [cytosol] + Norverapamil Glucuronide [cytosol] | several | - | - | -
Norverapamil diffusion extracellular to periplasm | Norverapamil [extracellular space] <=> Norverapamil [periplasm] | several | - | - | -
Nitrazepam, Benzalin, Neozepam diffusion extracellular to periplasm | Nitrazepam, Benzalin, Neozepam [extracellular space] <=> Nitrazepam, Benzalin, Neozepam [periplasm] | several | - | - | -
N-Hydroxylated Phenacetin Glucuronide diffusion extracellular to periplasm | N-Hydroxylated Phenacetin Glucuronide [extracellular space] <=> N-Hydroxylated Phenacetin Glucuronide [periplasm] | several | - | - | -
Glucuronate transport in via proton symport N-Hydroxylated Phenacetin Glucuronide, periplasmatic | N-Hydroxylated Phenacetin Glucuronide [periplasm] + proton [periplasm] => N-Hydroxylated Phenacetin Glucuronide [cytosol] + proton [cytosol] | several | - | - | -
beta-glucuronidase reaction product export N-Hydroxylated Phenacetin, periplasmatic | N-Hydroxylated Phenacetin [cytosol] => N-Hydroxylated Phenacetin [periplasm] | several | - | - | -
N-Hydroxylated Phenacetin diffusion extracellular to periplasm | N-Hydroxylated Phenacetin [extracellular space] <=> N-Hydroxylated Phenacetin [periplasm] | several | - | - | -
O2 transport in via diffusion, periplasmatic | O2 [periplasm] => O2 [cytosol] | several | - | - | -
O2 diffusion extracellular to periplasm | O2 [extracellular space] <=> O2 [periplasm] | several | - | - | -
octadecanoate (n-C18:0) diffusion extracellular to periplasm | octadecanoate (n-C18:0) [extracellular space] <=> octadecanoate (n-C18:0) [periplasm] | several | - | - | -
Octadecanoate transport via proton symport, periplasmatic | proton [periplasm] + octadecanoate (n-C18:0) [periplasm] => proton [cytosol] + octadecanoate (n-C18:0) [cytosol] | several | - | - | -
O-Desmethylepigalantamine Glucuronide diffusion extracellular to periplasm | O-Desmethylepigalantamine Glucuronide [extracellular space] <=> O-Desmethylepigalantamine Glucuronide [periplasm] | several | - | - | -
Glucuronate transport in via proton symport O-Desmethylepigalantamine Glucuronide, periplasmatic | proton [periplasm] + O-Desmethylepigalantamine Glucuronide [periplasm] => proton [cytosol] + O-Desmethylepigalantamine Glucuronide [cytosol] | several | - | - | -
beta-glucuronidase reaction product export O-Desmethylepigalantamine, periplasmatic | O-Desmethylepigalantamine [cytosol] => O-Desmethylepigalantamine [periplasm] | several | - | - | -
O-Desmethylepigalantamine diffusion extracellular to periplasm | O-Desmethylepigalantamine [extracellular space] <=> O-Desmethylepigalantamine [periplasm] | several | - | - | -
O-Desmethylgalantamine Glucuronide diffusion extracellular to periplasm | O-Desmethylgalantamine Glucuronide [extracellular space] <=> O-Desmethylgalantamine Glucuronide [periplasm] | several | - | - | -
Glucuronate transport in via proton symport O-Desmethylgalantamine Glucuronide, periplasmatic | proton [periplasm] + O-Desmethylgalantamine Glucuronide [periplasm] => proton [cytosol] + O-Desmethylgalantamine Glucuronide [cytosol] | several | - | - | -
beta-glucuronidase reaction product export O-Desmethylgalantamine, periplasmatic | O-Desmethylgalantamine [cytosol] => O-Desmethylgalantamine [periplasm] | several | - | - | -
O-Desmethylgalantamine diffusion extracellular to periplasm | O-Desmethylgalantamine [extracellular space] <=> O-Desmethylgalantamine [periplasm] | several | - | - | -
Etravarine Monohydroxylated Glucuronide (M7) diffusion extracellular to periplasm | Etravarine Monohydroxylated Glucuronide (M7) [extracellular space] <=> Etravarine Monohydroxylated Glucuronide (M7) [periplasm] | several | - | - | -
Glucuronate transport in via proton symport Etravarine Monohydroxylated Glucuronide (M7), periplasmatic | proton [periplasm] + Etravarine Monohydroxylated Glucuronide (M7) [periplasm] => proton [cytosol] + Etravarine Monohydroxylated Glucuronide (M7) [cytosol] | several | - | - | -
beta-glucuronidase reaction product export Etravarine Monohydroxylated (M1  M2  M3), periplasmatic | Etravarine Monohydroxylated (M1, M2, M3) [cytosol] => Etravarine Monohydroxylated (M1, M2, M3) [periplasm] | several | - | - | -
Etravarine Monohydroxylated (M1, M2, M3) diffusion extracellular to periplasm | Etravarine Monohydroxylated (M1, M2, M3) [extracellular space] <=> Etravarine Monohydroxylated (M1, M2, M3) [periplasm] | several | - | - | -
Phenobarbital O-Glucuronide diffusion extracellular to periplasm | Phenobarbital O-Glucuronide [extracellular space] <=> Phenobarbital O-Glucuronide [periplasm] | several | - | - | -
Glucuronate transport in via proton symport Phenobarbital O-Glucuronide, periplasmatic | proton [periplasm] + Phenobarbital O-Glucuronide [periplasm] => proton [cytosol] + Phenobarbital O-Glucuronide [cytosol] | several | - | - | -
beta-glucuronidase reaction product export P-Hydroxyphenobarbital, periplasmatic | P-Hydroxyphenobarbital [cytosol] => P-Hydroxyphenobarbital [periplasm] | several | - | - | -
P-Hydroxyphenobarbital diffusion extracellular to periplasm | P-Hydroxyphenobarbital [extracellular space] <=> P-Hydroxyphenobarbital [periplasm] | several | - | - | -
Lead diffusion extracellular to periplasm | Lead [extracellular space] <=> Lead [periplasm] | several | - | - | -
Lead (Pb+2) ABC transporter, periplasmatic | ATP [cytosol] + Water [cytosol] + Lead [cytosol] => ADP [cytosol] + proton [cytosol] + Lead [periplasm] + hydrogenphosphate [cytosol] | several | - | - | -
p-Cresol diffusion extracellular to periplasm | p-Cresol [extracellular space] <=> p-Cresol [periplasm] | several | - | - | -
p-cresol transport via proton symport, periplasmatic | proton [periplasm] + p-Cresol [periplasm] <=> proton [cytosol] + p-Cresol [cytosol] | several | - | - | -
Protoheme diffusion extracellular to periplasm | Protoheme [extracellular space] <=> Protoheme [periplasm] | several | - | - | -
Heme transport via ABC system, periplasmatic | ATP [cytosol] + Water [cytosol] + Protoheme [periplasm] => ADP [cytosol] + proton [cytosol] + Protoheme [cytosol] + hydrogenphosphate [cytosol] | several | - | - | -
L-phenylalanine diffusion extracellular to periplasm | L-phenylalanine [extracellular space] <=> L-phenylalanine [periplasm] | several | - | - | -
L-phenylalanine transport via proton symport, periplasmatic | proton [periplasm] + L-phenylalanine [periplasm] => proton [cytosol] + L-phenylalanine [cytosol] | several | - | - | -
Transport of L-Phenylalanine  via Diffusion, periplasmatic | L-phenylalanine [periplasm] <=> L-phenylalanine [cytosol] | several | - | - | -
3-(3-Hydroxyphenyl)Propionate Glucuronide diffusion extracellular to periplasm | 3-(3-Hydroxyphenyl)Propionate Glucuronide [extracellular space] <=> 3-(3-Hydroxyphenyl)Propionate Glucuronide [periplasm] | several | - | - | -
Glucuronate transport in via proton symport 3-(3-Hydroxyphenyl)Propionate Glucuronide, periplasmatic | proton [periplasm] + 3-(3-Hydroxyphenyl)Propionate Glucuronide [periplasm] => proton [cytosol] + 3-(3-Hydroxyphenyl)Propionate Glucuronide [cytosol] | several | - | - | -
beta-glucuronidase reaction product export 3-(3-hydroxyphenyl)propionate, periplasmatic | p-hydroxyphenylpropionic acid [cytosol] => p-hydroxyphenylpropionic acid [periplasm] | several | - | - | -
p-hydroxyphenylpropionic acid diffusion extracellular to periplasm | p-hydroxyphenylpropionic acid [extracellular space] <=> p-hydroxyphenylpropionic acid [periplasm] | several | - | - | -
Phenacetin Glucuronide diffusion extracellular to periplasm | Phenacetin Glucuronide [extracellular space] <=> Phenacetin Glucuronide [periplasm] | several | - | - | -
Glucuronate transport in via proton symport Phenacetin Glucuronide, periplasmatic | proton [periplasm] + Phenacetin Glucuronide [periplasm] => proton [cytosol] + Phenacetin Glucuronide [cytosol] | several | - | - | -
Pimelate diffusion extracellular to periplasm | Pimelate [extracellular space] <=> Pimelate [periplasm] | several | - | - | -
pimelate transport via diffusion, reversible, periplasmatic | Pimelate [periplasm] <=> Pimelate [cytosol] | several | - | - | -
phosphate transport via ABC system, periplasmatic | ATP [cytosol] + Water [cytosol] + hydrogenphosphate [periplasm] => ADP [cytosol] + proton [cytosol] + 2 hydrogenphosphate [cytosol] | several | - | - | -
PIt6b irreversible, periplasmatic | proton [periplasm] + hydrogenphosphate [periplasm] => proton [cytosol] + hydrogenphosphate [cytosol] | several | - | - | -
PIt7ir, periplasmatic | 3 Sodium [periplasm] + hydrogenphosphate [periplasm] => 3 Sodium [cytosol] + hydrogenphosphate [cytosol] | several | - | - | -
hydrogenphosphate diffusion extracellular to periplasm | hydrogenphosphate [extracellular space] <=> hydrogenphosphate [periplasm] | several | - | - | -
(R)-Pantothenate diffusion extracellular to periplasm | (R)-Pantothenate [extracellular space] <=> (R)-Pantothenate [periplasm] | several | - | - | -
Pantothenate sodium symporter, periplasmatic | Sodium [periplasm] + (R)-Pantothenate [periplasm] => Sodium [cytosol] + (R)-Pantothenate [cytosol] | several | - | - | -
Diphosphate export via proton symport, periplasmatic | proton [cytosol] + Diphosphate [cytosol] => proton [periplasm] + Diphosphate [periplasm] | several | - | - | -
Diphosphate diffusion extracellular to periplasm | Diphosphate [extracellular space] <=> Diphosphate [periplasm] | several | - | - | -
Phenylpropanoate diffusion extracellular to periplasm | Phenylpropanoate [extracellular space] <=> Phenylpropanoate [periplasm] | several | - | - | -
3-phenylpropionate transport via proton symport, reversible, periplasmatic | proton [periplasm] + Phenylpropanoate [periplasm] <=> proton [cytosol] + Phenylpropanoate [cytosol] | several | - | - | -
Probenecid Acyl Beta-D-Glucuronide diffusion extracellular to periplasm | Probenecid Acyl Beta-D-Glucuronide [extracellular space] <=> Probenecid Acyl Beta-D-Glucuronide [periplasm] | several | - | - | -
Glucuronate transport in via proton symport Probenecid Acyl Beta-D-Glucuronide, periplasmatic | proton [periplasm] + Probenecid Acyl Beta-D-Glucuronide [periplasm] => proton [cytosol] + Probenecid Acyl Beta-D-Glucuronide [cytosol] | several | - | - | -
beta-glucuronidase reaction product export Probenecid, periplasmatic | Probenecid [cytosol] => Probenecid [periplasm] | several | - | - | -
Probenecid diffusion extracellular to periplasm | Probenecid [extracellular space] <=> Probenecid [periplasm] | several | - | - | -
Prontosil Glucuronide diffusion extracellular to periplasm | Prontosil Glucuronide [extracellular space] <=> Prontosil Glucuronide [periplasm] | several | - | - | -
Glucuronate transport in via proton symport Prontosil Glucuronide, periplasmatic | proton [periplasm] + Prontosil Glucuronide [periplasm] => proton [cytosol] + Prontosil Glucuronide [cytosol] | several | - | - | -
beta-glucuronidase reaction product export Prontosil, periplasmatic | Prontosil [cytosol] => Prontosil [periplasm] | several | - | - | -
Prontosil diffusion extracellular to periplasm | Prontosil [extracellular space] <=> Prontosil [periplasm] | several | - | - | -
Propranolol Glucuronide diffusion extracellular to periplasm | Propranolol Glucuronide [extracellular space] <=> Propranolol Glucuronide [periplasm] | several | - | - | -
Glucuronate transport in via proton symport Propranolol Glucuronide, periplasmatic | proton [periplasm] + Propranolol Glucuronide [periplasm] => proton [cytosol] + Propranolol Glucuronide [cytosol] | several | - | - | -
beta-glucuronidase reaction product export Propranolol, periplasmatic | Propranolol [cytosol] => Propranolol [periplasm] | several | - | - | -
Propranolol diffusion extracellular to periplasm | Propranolol [extracellular space] <=> Propranolol [periplasm] | several | - | - | -
L-proline diffusion extracellular to periplasm | L-proline [extracellular space] <=> L-proline [periplasm] | several | - | - | -
Transport of Proline via Pat4, periplasmatic | L-proline [periplasm] <=> L-proline [cytosol] | several | - | - | -
L-proline transport via ABC system, periplasmatic | ATP [cytosol] + Water [cytosol] + L-proline [periplasm] => ADP [cytosol] + proton [cytosol] + hydrogenphosphate [cytosol] + L-proline [cytosol] | several | - | - | -
L proline transport in via proton symport, periplasmatic | proton [periplasm] + L-proline [periplasm] => proton [cytosol] + L-proline [cytosol] | several | - | - | -
Na+/Proline-L Symporter, periplasmatic | Sodium [periplasm] + L-proline [periplasm] => Sodium [cytosol] + L-proline [cytosol] | several | - | - | -
Paroxetine Mii Glucuronide diffusion extracellular to periplasm | Paroxetine Mii Glucuronide [extracellular space] <=> Paroxetine Mii Glucuronide [periplasm] | several | - | - | -
Glucuronate transport in via proton symport Paroxetine Mii Glucuronide, periplasmatic | proton [periplasm] + Paroxetine Mii Glucuronide [periplasm] => proton [cytosol] + Paroxetine Mii Glucuronide [cytosol] | several | - | - | -
beta-glucuronidase reaction product export Paroxetine Mii, periplasmatic | Paroxetine Mii [cytosol] => Paroxetine Mii [periplasm] | several | - | - | -
Paroxetine Mii diffusion extracellular to periplasm | Paroxetine Mii [extracellular space] <=> Paroxetine Mii [periplasm] | several | - | - | -
Paroxetine Mi Glucuronide diffusion extracellular to periplasm | Paroxetine Mi Glucuronide [extracellular space] <=> Paroxetine Mi Glucuronide [periplasm] | several | - | - | -
Glucuronate transport in via proton symport Paroxetine Mi Glucuronide, periplasmatic | proton [periplasm] + Paroxetine Mi Glucuronide [periplasm] => proton [cytosol] + Paroxetine Mi Glucuronide [cytosol] | several | - | - | -
beta-glucuronidase reaction product export Paroxetine Mi, periplasmatic | Paroxetine Mi [cytosol] => Paroxetine Mi [periplasm] | several | - | - | -
Paroxetine Mi diffusion extracellular to periplasm | Paroxetine Mi [extracellular space] <=> Paroxetine Mi [periplasm] | several | - | - | -
Putrescine diffusion extracellular to periplasm | Putrescine [extracellular space] <=> Putrescine [periplasm] | several | - | - | -
Putrescine-ABC transport, periplasmatic | ATP [cytosol] + Water [cytosol] + Putrescine [periplasm] => ADP [cytosol] + proton [cytosol] + hydrogenphosphate [cytosol] + Putrescine [cytosol] | several | 3.6.3.31 | - | -
pitavastatin-glucuronide diffusion extracellular to periplasm | pitavastatin-glucuronide [extracellular space] <=> pitavastatin-glucuronide [periplasm] | several | - | - | -
Glucuronate transport in via proton symport pitavastatin-glucuronide, periplasmatic | proton [periplasm] + pitavastatin-glucuronide [periplasm] => proton [cytosol] + pitavastatin-glucuronide [cytosol] | several | - | - | -
beta-glucuronidase reaction product export pitavastatin, periplasmatic | pitavastatin [cytosol] => pitavastatin [periplasm] | several | - | - | -
pitavastatin diffusion extracellular to periplasm | pitavastatin [extracellular space] <=> pitavastatin [periplasm] | several | - | - | -
pravastatin glucuronide diffusion extracellular to periplasm | pravastatin glucuronide [extracellular space] <=> pravastatin glucuronide [periplasm] | several | - | - | -
Glucuronate transport in via proton symport pravastatin glucuronide, periplasmatic | proton [periplasm] + pravastatin glucuronide [periplasm] => proton [cytosol] + pravastatin glucuronide [cytosol] | several | - | - | -
beta-glucuronidase reaction product export pravastatin, periplasmatic | pravastatin [cytosol] => pravastatin [periplasm] | several | - | - | -
pravastatin diffusion extracellular to periplasm | pravastatin [extracellular space] <=> pravastatin [periplasm] | several | - | - | -
Lactam N-Glucuronide Of R406 diffusion extracellular to periplasm | Lactam N-Glucuronide Of R406 [extracellular space] <=> Lactam N-Glucuronide Of R406 [periplasm] | several | - | - | -
Glucuronate transport in via proton symport Lactam N-Glucuronide Of R406, periplasmatic | proton [periplasm] + Lactam N-Glucuronide Of R406 [periplasm] => proton [cytosol] + Lactam N-Glucuronide Of R406 [cytosol] | several | - | - | -
beta-glucuronidase reaction product export R406, periplasmatic | R406 [cytosol] => R406 [periplasm] | several | - | - | -
R406 diffusion extracellular to periplasm | R406 [extracellular space] <=> R406 [periplasm] | several | - | - | -
Glucuronide R529 diffusion extracellular to periplasm | Glucuronide R529 [extracellular space] <=> Glucuronide R529 [periplasm] | several | - | - | -
Glucuronate transport in via proton symport Glucuronide R529, periplasmatic | proton [periplasm] + Glucuronide R529 [periplasm] => proton [cytosol] + Glucuronide R529 [cytosol] | several | - | - | -
beta-glucuronidase reaction product export R529, periplasmatic | R529 [cytosol] => R529 [periplasm] | several | - | - | -
R529 diffusion extracellular to periplasm | R529 [extracellular space] <=> R529 [periplasm] | several | - | - | -
R788 (Fostamatinib) diffusion extracellular to periplasm | R788 (Fostamatinib) [extracellular space] <=> R788 (Fostamatinib) [periplasm] | several | - | - | -
regorafenib-N-?î?Ö-glucuronide diffusion extracellular to periplasm | regorafenib-N-ß-glucuronide [extracellular space] <=> regorafenib-N-ß-glucuronide [periplasm] | several | - | - | -
Glucuronate transport in via proton symport regorafenib-glucuronide, periplasmatic | proton [periplasm] + regorafenib-N-ß-glucuronide [periplasm] => proton [cytosol] + regorafenib-N-ß-glucuronide [cytosol] | several | - | - | -
beta-glucuronidase reaction product export regorafenib, periplasmatic | Regorafenib [cytosol] => Regorafenib [periplasm] | several | - | - | -
Regorafenib diffusion extracellular to periplasm | Regorafenib [extracellular space] <=> Regorafenib [periplasm] | several | - | - | -
Repaglinide Acyl-Beta-D-Glucuronide diffusion extracellular to periplasm | Repaglinide Acyl-Beta-D-Glucuronide [extracellular space] <=> Repaglinide Acyl-Beta-D-Glucuronide [periplasm] | several | - | - | -
Glucuronate transport in via proton symport Repaglinide Acyl-Beta-D-Glucuronide, periplasmatic | proton [periplasm] + Repaglinide Acyl-Beta-D-Glucuronide [periplasm] => proton [cytosol] + Repaglinide Acyl-Beta-D-Glucuronide [cytosol] | several | - | - | -
beta-glucuronidase reaction product export Repaglinide, periplasmatic | Repaglinide [cytosol] => Repaglinide [periplasm] | several | - | - | -
Repaglinide diffusion extracellular to periplasm | Repaglinide [extracellular space] <=> Repaglinide [periplasm] | several | - | - | -
D-ribose diffusion extracellular to periplasm | D-ribose [extracellular space] <=> D-ribose [periplasm] | several | - | - | -
D-ribose transport via ABC system, periplasmatic | ATP [cytosol] + Water [cytosol] + D-ribose [periplasm] => ADP [cytosol] + proton [cytosol] + hydrogenphosphate [cytosol] + D-ribose [cytosol] | several | 3.6.3.17 | - | -
D-ribose transport out via ABC system, periplasmatic | ATP [cytosol] + Water [cytosol] + D-ribose [cytosol] => ADP [cytosol] + proton [cytosol] + hydrogenphosphate [cytosol] + D-ribose [periplasm] | several | - | - | -
SKF 104557 Carbamyl Glucuronide diffusion extracellular to periplasm | SKF 104557 Carbamyl Glucuronide [extracellular space] <=> SKF 104557 Carbamyl Glucuronide [periplasm] | several | - | - | -
Glucuronate transport in via proton symport SKF 104557 Carbamyl Glucuronide, periplasmatic | proton [periplasm] + SKF 104557 Carbamyl Glucuronide [periplasm] => proton [cytosol] + SKF 104557 Carbamyl Glucuronide [cytosol] | several | - | - | -
beta-glucuronidase reaction product export SKF 104557  (N-Despropyl Ropinirole), periplasmatic | SKF 104557 (N-Despropyl Ropinirole) [cytosol] => SKF 104557 (N-Despropyl Ropinirole) [periplasm] | several | - | - | -
SKF 104557  (N-Despropyl Ropinirole) diffusion extracellular to periplasm | SKF 104557 (N-Despropyl Ropinirole) [extracellular space] <=> SKF 104557 (N-Despropyl Ropinirole) [periplasm] | several | - | - | -
SKF 96990 Glucuronide diffusion extracellular to periplasm | SKF 96990 Glucuronide [extracellular space] <=> SKF 96990 Glucuronide [periplasm] | several | - | - | -
Glucuronate transport in via proton symport SKF 96990 Glucuronide, periplasmatic | proton [periplasm] + SKF 96990 Glucuronide [periplasm] => proton [cytosol] + SKF 96990 Glucuronide [cytosol] | several | - | - | -
beta-glucuronidase reaction product export SKF 96990, periplasmatic | SKF 96990 [cytosol] => SKF 96990 [periplasm] | several | - | - | -
SKF 96990 diffusion extracellular to periplasm | SKF 96990 [extracellular space] <=> SKF 96990 [periplasm] | several | - | - | -
SKF 89124 Glucuronide diffusion extracellular to periplasm | SKF 89124 Glucuronide [extracellular space] <=> SKF 89124 Glucuronide [periplasm] | several | - | - | -
Glucuronate transport in via proton symport SKF 89124 Glucuronide, periplasmatic | proton [periplasm] + SKF 89124 Glucuronide [periplasm] => proton [cytosol] + SKF 89124 Glucuronide [cytosol] | several | - | - | -
beta-glucuronidase reaction product export Hydroxy Ropinirole, periplasmatic | Hydroxy Ropinirole [cytosol] => Hydroxy Ropinirole [periplasm] | several | - | - | -
Hydroxy Ropinirole diffusion extracellular to periplasm | Hydroxy Ropinirole [extracellular space] <=> Hydroxy Ropinirole [periplasm] | several | - | - | -
rosuvastatin-glucuronide diffusion extracellular to periplasm | rosuvastatin-glucuronide [extracellular space] <=> rosuvastatin-glucuronide [periplasm] | several | - | - | -
Glucuronate transport in via proton symport rosuvastatin-glucuronide, periplasmatic | proton [periplasm] + rosuvastatin-glucuronide [periplasm] => proton [cytosol] + rosuvastatin-glucuronide [cytosol] | several | - | - | -
beta-glucuronidase reaction product export rosuvastatin, periplasmatic | rosuvastatin [cytosol] => rosuvastatin [periplasm] | several | - | - | -
rosuvastatin diffusion extracellular to periplasm | rosuvastatin [extracellular space] <=> rosuvastatin [periplasm] | several | - | - | -
R-6-Hydroxywarfarin Glucuronate diffusion extracellular to periplasm | R-6-Hydroxywarfarin Glucuronate [extracellular space] <=> R-6-Hydroxywarfarin Glucuronate [periplasm] | several | - | - | -
Glucuronate transport in via proton symport R-6-Hydroxywarfarin Glucuronate, periplasmatic | R-6-Hydroxywarfarin Glucuronate [periplasm] + proton [periplasm] => R-6-Hydroxywarfarin Glucuronate [cytosol] + proton [cytosol] | several | - | - | -
beta-glucuronidase reaction product export R-6-Hydroxywarfarin, periplasmatic | R-6-Hydroxywarfarin [cytosol] => R-6-Hydroxywarfarin [periplasm] | several | - | - | -
R-6-Hydroxywarfarin diffusion extracellular to periplasm | R-6-Hydroxywarfarin [extracellular space] <=> R-6-Hydroxywarfarin [periplasm] | several | - | - | -
R-7-Hydroxy Warfarin Glucuronate diffusion extracellular to periplasm | R-7-Hydroxy Warfarin Glucuronate [extracellular space] <=> R-7-Hydroxy Warfarin Glucuronate [periplasm] | several | - | - | -
Glucuronate transport in via proton symport R-7-Hydroxy Warfarin Glucuronate, periplasmatic | R-7-Hydroxy Warfarin Glucuronate [periplasm] + proton [periplasm] => R-7-Hydroxy Warfarin Glucuronate [cytosol] + proton [cytosol] | several | - | - | -
beta-glucuronidase reaction product export R-7-Hydroxywarfarin, periplasmatic | R-7-Hydroxywarfarin [cytosol] => R-7-Hydroxywarfarin [periplasm] | several | - | - | -
R-7-Hydroxywarfarin diffusion extracellular to periplasm | R-7-Hydroxywarfarin [extracellular space] <=> R-7-Hydroxywarfarin [periplasm] | several | - | - | -
R-8-Hydroxywarfarin Glucuronate diffusion extracellular to periplasm | R-8-Hydroxywarfarin Glucuronate [extracellular space] <=> R-8-Hydroxywarfarin Glucuronate [periplasm] | several | - | - | -
Glucuronate transport in via proton symport R-8-Hydroxywarfarin Glucuronate, periplasmatic | R-8-Hydroxywarfarin Glucuronate [periplasm] + proton [periplasm] => R-8-Hydroxywarfarin Glucuronate [cytosol] + proton [cytosol] | several | - | - | -
beta-glucuronidase reaction product export R-8-Hydroxywarfarin, periplasmatic | R-8-Hydroxywarfarin [cytosol] => R-8-Hydroxywarfarin [periplasm] | several | - | - | -
R-8-Hydroxywarfarin diffusion extracellular to periplasm | R-8-Hydroxywarfarin [extracellular space] <=> R-8-Hydroxywarfarin [periplasm] | several | - | - | -
Salicin diffusion extracellular to periplasm | Salicin [extracellular space] <=> Salicin [periplasm] | several | - | - | -
salicin transport via PEP:Pyr PTS, periplasmatic | Phosphoenolpyruvate [cytosol] + Salicin [periplasm] => Pyruvate [cytosol] + Salicin 6-phosphate [cytosol] | several | - | - | -
D-glucitol diffusion extracellular to periplasm | D-glucitol [extracellular space] <=> D-glucitol [periplasm] | several | - | - | -
D sorbitol transport via PEPPyr PTS, periplasmatic | Phosphoenolpyruvate [cytosol] + D-glucitol [periplasm] => Pyruvate [cytosol] + D-Sorbitol 6-phosphate [cytosol] | several | - | - | -
beta-glucuronidase reaction product export Sb-611855 (Intermediate Of M3), periplasmatic | Sb-611855 (Intermediate Of M3) [cytosol] => Sb-611855 (Intermediate Of M3) [periplasm] | several | - | - | -
Sb-611855 (Intermediate Of M3) diffusion extracellular to periplasm | Sb-611855 (Intermediate Of M3) [extracellular space] <=> Sb-611855 (Intermediate Of M3) [periplasm] | several | - | - | -
beta-glucuronidase reaction product export Sb_Y (Intermediate Of M4), periplasmatic | Sb_Y (Intermediate Of M4) [cytosol] => Sb_Y (Intermediate Of M4) [periplasm] | several | - | - | -
Sb_Y (Intermediate Of M4) diffusion extracellular to periplasm | Sb_Y (Intermediate Of M4) [extracellular space] <=> Sb_Y (Intermediate Of M4) [periplasm] | several | - | - | -
SCH 488128 diffusion extracellular to periplasm | SCH 488128 [extracellular space] <=> SCH 488128 [periplasm] | several | - | - | -
Glucuronate transport in via proton symport SCH 488128, periplasmatic | proton [periplasm] + SCH 488128 [periplasm] => proton [cytosol] + SCH 488128 [cytosol] | several | - | - | -
SCH 57871 Glucuronide diffusion extracellular to periplasm | SCH 57871 Glucuronide [extracellular space] <=> SCH 57871 Glucuronide [periplasm] | several | - | - | -
Glucuronate transport in via proton symport SCH 57871 Glucuronide, periplasmatic | proton [periplasm] + SCH 57871 Glucuronide [periplasm] => proton [cytosol] + SCH 57871 Glucuronide [cytosol] | several | - | - | -
beta-glucuronidase reaction product export SCH 57871, periplasmatic | SCH 57871 [cytosol] => SCH 57871 [periplasm] | several | - | - | -
SCH 57871 diffusion extracellular to periplasm | SCH 57871 [extracellular space] <=> SCH 57871 [periplasm] | several | - | - | -
selenite diffusion extracellular to periplasm | selenite [extracellular space] <=> selenite [periplasm] | several | - | - | -
selenate diffusion extracellular to periplasm | selenate [extracellular space] <=> selenate [periplasm] | several | - | - | -
D-serine diffusion extracellular to periplasm | D-serine [extracellular space] <=> D-serine [periplasm] | several | - | - | -
d_Serine transport via proton symport, periplasmatic | proton [periplasm] + D-serine [periplasm] <=> proton [cytosol] + D-serine [cytosol] | several | - | - | -
L-serine diffusion extracellular to periplasm | L-serine [extracellular space] <=> L-serine [periplasm] | several | - | - | -
Major Facilitator (Mfs) Tcdb:2.A.18.8.1, periplasmatic | proton [periplasm] + L-serine [periplasm] => proton [cytosol] + L-serine [cytosol] | several | - | - | -
Major Facilitator (Mfs) Tcdb:2.A.1.44.1, periplasmatic | L-serine [periplasm] <=> L-serine [cytosol] | several | - | - | -
Nw 1689 Acyl Glucuronide diffusion extracellular to periplasm | Nw 1689 Acyl Glucuronide [extracellular space] <=> Nw 1689 Acyl Glucuronide [periplasm] | several | - | - | -

Subsystem: Transport, periplasmatic